Pyrimidine metabolism in Mycobacterium tuberculosis H37Rv
Subsystem of Opt83332_1_SEED_model, Mycobacterium Tuberculosis H37Rv (wbryant/incognito), a genome-scale metabolic model of Mycobacterium tuberculosis H37Rv. It holds 33 reactions and 26 genes.
The model file names no subsystems; reactions are grouped by the subsystem or pathway that their identifiers have in BiGG, VMH, KEGG or MetaCyc, so a group may be only a fragment of its pathway.

1. ITP:cytidine 5'-phosphotransferase, EC 2.7.1.48
   Cytidine + ITP <=> IDP + CMP  (cytosol)
   Genes: cmk

2. Carbon-dioxide:L-glutamine amido-ligase (ADP-forming,, EC 6.3.5.5
   2 ATP + H2O + L-Glutamine + H2CO3 => H+ + Phosphate + Carbamoylphosphate + L-Glutamate + 2 ADP  (cytosol)
   Genes: carA and carB

3. Carbamoyl-phosphate:L-aspartate carbamoyltransferase, EC 2.1.3.2
   L-Aspartate + Carbamoylphosphate => 2 H+ + Phosphate + N-Carbamoyl-L-aspartate  (cytosol)
   Genes: pyrB

4. (S)-Dihydroorotate amidohydrolase, EC 3.5.2.3
   H2O + S-Dihydroorotate <=> H+ + N-Carbamoyl-L-aspartate  (cytosol)
   Genes: pyrC

5. ATP:nucleoside-diphosphate phosphatransferase, EC 2.7.4.6
   ATP + UDP <=> UTP + ADP  (cytosol)
   Genes: ndkA

6. UTP:ammonia ligase(ADP-forming), EC 6.3.4.2
   ATP + H2O + UTP + L-Glutamine => 2 H+ + Phosphate + L-Glutamate + ADP + CTP  (cytosol)
   Genes: pyrG

7. CTP aminohydrolase, EC 3.5.4.13
   H+ + H2O + CTP => NH3 + UTP  (cytosol)
   Genes: dcd

8. UTP:ammonia ligase(ADP-forming), EC 6.3.4.2
   ATP + NH3 + UTP <=> 2 H+ + Phosphate + ADP + CTP  (cytosol)
   Genes: pyrG

9. ATP:nucleoside-diphosphate phosphatransferase, EC 2.7.4.6
   ATP + CDP <=> ADP + CTP  (cytosol)
   Genes: ndkA

10. Uridine triphosphate pyrophosphohydrolase, EC 3.6.1.19
   H2O + UTP => UMP + PPi  (cytosol)
   Genes: Rv1021

11. ATP:nucleoside-phosphate phosphotransferase, EC 2.7.4.14
   UMP + ATP <=> UDP + ADP  (cytosol)
   Genes: pyrH

12. Thymidine:orthophosphate deoxyribosyltransferase, EC 2.4.2.4
   H+ + Thymidine + Phosphate <=> Thymine + deoxyribose-1-phosphate  (cytosol)
   Genes: deoA

13. deoxyuridine:orthophosphate 2-deoxy-D-ribosyltransferase, EC 2.4.2.4
   Deoxyuridine + H+ + Phosphate <=> Uracil + deoxyribose-1-phosphate  (cytosol)
   Genes: deoD

14. UMP:pyrophosphate phosphoribosyltransferase, EC 2.4.2.9
   Uracil + PRPP => UMP + PPi  (cytosol)
   Genes: pyrR

15. Uracil hydro-lyase (adding D-ribose 5-phosphate), EC 4.2.1.70
   Uracil + ribose-5-phosphate <=> H2O + Pseudouridine 5'-phosphate  (cytosol)
   Genes: 0000000.0.peg.0

16. (S)-Dihydroorotate:oxygen oxidoreductase, EC 1.3.99.11
   S-Dihydroorotate + O2 => Orotate + H2O2  (cytosol)
   Genes: pyrD

17. Orotidine-5'-phosphate:pyrophosphate phosphoribosyltransferase, EC 2.4.2.10
   Orotate + PRPP => PPi + Orotidylic acid  (cytosol)
   Genes: pyrE

18. Orotidine-5'-phosphate carboxy-lyase, EC 4.1.1.23
   H+ + Orotidylic acid => UMP + CO2  (cytosol)
   Genes: pyrF

19. ATP:CMP phosphotransferase, EC 2.7.4.14
   ATP + dCMP <=> dCDP + ADP  (cytosol)
   Genes: cmk

20. ATP:nucleoside-diphosphate phosphatransferase, EC 2.7.4.6
   ATP + dCDP <=> dCTP + ADP  (cytosol)
   Genes: ndkA

21. dCTP aminohydrolase, EC 3.5.4.13
   H+ + H2O + dCTP => dUTP + NH3  (cytosol)
   Genes: dcd

22. ATP:nucleoside-diphosphate phosphatransferase, EC 2.7.4.6
   ATP + dUDP <=> dUTP + ADP  (cytosol)
   Genes: ndkA

23. dUTP nucleotidohydrolase, EC 3.6.1.23
   dUTP + H2O => PPi + dUMP  (cytosol)
   Genes: dut

24. ATP:dTMP phosphotransferase, EC 2.7.4.9
   ATP + dUMP <=> dUDP + ADP  (cytosol)
   Genes: pyrH

25. 5-Methylenetetrahydrofolate dUMP C-methyltransferase, EC 2.1.1.45
   dUMP + 5-10-Methylenetetrahydrofolate => Dihydrofolate + dTMP  (cytosol)
   Genes: thyA

26. ATP:dTMP phosphotransferase, EC 2.7.4.9
   ATP + dTMP <=> dTDP + ADP  (cytosol)
   Genes: Rv1084 or tmk

27. ATP:nucleoside-diphosphate phosphatransferase, EC 2.7.4.6
   ATP + dTDP <=> TTP + ADP  (cytosol)
   Genes: ndkA

28. Cytidine aminohydrolase, EC 3.5.4.5
   Cytidine + H+ + H2O => Uridine + NH3  (cytosol)
   Genes: cdd

29. Deoxycytidine aminohydrolase, EC 3.5.4.5
   H+ + H2O + Deoxycytidine => Deoxyuridine + NH3  (cytosol)
   Genes: cdd

30. ATP:CMP phosphotransferase, EC 2.7.4.14
   ATP + CMP <=> CDP + ADP  (cytosol)
   Genes: cmk

31. 2'-Deoxycytidine diphosphate:oxidized-thioredoxin 2'-oxidoreductase, EC 1.17.4.1
   CDP + trdrd => trdox + H2O + dCDP  (cytosol)
   Genes: nrdF2 and nrdE and nrdI

32. TRDR, EC 1.8.1.9
   trdox + H+ + NADPH <=> NADP + trdrd  (cytosol)
   Genes: trxB2

33. 2'-Deoxyuridine 5'-diphosphate:oxidized-thioredoxin, EC 1.17.4.1
   UDP + trdrd => trdox + H2O + dUDP  (cytosol)
   Genes: nrdF2 and nrdE and nrdI